# De Novo Triacylglycerol Biosynthesis TG(a-25:0/a-25:0/i-13:0) (SMP0103543, PW104583)

Organism: Mus musculus
Category: Metabolic
Propagated by homology from PW040151

## Description
A triglyceride (TG, triacylglycerol, TAG, or triacylglyceride) is an ester derived from glycerol and three fatty acids. Triglycerides are the main constituents of body fat in humans and other animals, as well as vegetable fat. They are also present in the blood to enable the bidirectional transference of adipose fat and blood glucose from the liver, and are a major component of human skin oils (Wikipedia). De novo biosynthesis of triglycerides is also known as the phosphatidic acid pathway, and it is mainly associated with the liver and adipose tissue. All membrane-localized enzymes are coloured dark green in the image. First, dihydroxyacetone phosphate (or glycerone phosphate) from glycolysis is used by the cytosolic enzyme glycerol-3-phosphate dehydrogenase [NAD(+)] to synthesize sn-glycerol 3-phosphate. Second, the mitochondrial outer membrane enzyme glycerol-3-phosphate acyltransferase esterifies an acyl-group to the sn-1 position of sn-glycerol 3-phosphate to form 1-acyl-sn-glycerol 3-phosphate (lysophosphatidic acid or LPA). The next three steps are localized to the endoplasmic reticulum membrane. The enzyme 1-acyl-sn-glycerol-3-phosphate acyltransferase converts LPA into phosphatidic acid (1,2-diacyl-sn-glycerol 3-phosphate) by esterifying an acyl-group to the sn-2 position of the glycerol backbone. Next, magnesium-dependent phosphatidate phosphatase catalyzes the conversion of phosphatidic acid into diacylglycerol. Last, the enzyme diacylglycerol O-acyltransferase synthesizes triacylglycerol from diacylglycerol and a fatty acyl-CoA.

## Proteins
Diacylglycerol O-acyltransferase 1 (Dgat1, Q9Z2A7); Glycerol-3-phosphate acyltransferase 1, mitochondrial (Gpam, Q61586); Phosphatidate phosphatase LPIN1 (Lpin1, Q91ZP3); 1-acyl-sn-glycerol-3-phosphate acyltransferase beta (Agpat2, Q8K3K7); Glycerol-3-phosphate dehydrogenase [NAD(+)], cytoplasmic (Gpd1, P13707)

## Metabolites
Anteisopentacosanoyl-CoA; Coenzyme A; DG(a-25:0/a-25:0/0:0); Dihydroxyacetone phosphate; Glycerol 3-phosphate; Hydrogen Ion; Isotridecanoyl-CoA; LPA(a-25:0/0:0); NAD; NADH; PA(a-25:0/a-25:0); Phosphate; TG(a-25:0/a-25:0/i-13:0); Water

## Steps
1. NADH + Dihydroxyacetone phosphate + Hydrogen Ion => NAD + Glycerol 3-phosphate; catalyst: Glycerol-3-phosphate dehydrogenase [NAD(+)], cytoplasmic (Gpd1)
2. Anteisopentacosanoyl-CoA + Glycerol 3-phosphate => Coenzyme A + LPA(a-25:0/0:0); catalyst: Glycerol-3-phosphate acyltransferase 1, mitochondrial (Gpam)
3. Transport: LPA(a-25:0/0:0) [Mitochondrial Outer Membrane] => LPA(a-25:0/0:0) [Endoplasmic Reticulum Membrane]
4. LPA(a-25:0/0:0) + Anteisopentacosanoyl-CoA => Coenzyme A + PA(a-25:0/a-25:0); catalyst: 1-acyl-sn-glycerol-3-phosphate acyltransferase beta (Agpat2)
5. Water + PA(a-25:0/a-25:0) => DG(a-25:0/a-25:0/0:0) + Phosphate; catalyst: Phosphatidate phosphatase LPIN1 (Lpin1)
6. DG(a-25:0/a-25:0/0:0) + Isotridecanoyl-CoA => Coenzyme A + TG(a-25:0/a-25:0/i-13:0); catalyst: Diacylglycerol O-acyltransferase 1 (Dgat1)

## Linked pathways
Glycolysis via Dihydroxyacetone phosphate

## References
PMID 8944226